One subsystem of ecModel_batch (SysBioChalmers/EnzymeConstrained_humanModels), a genome-scale metabolic model of Homo sapiens: 109 reactions and 21 genes.

reaction | equation | compartment | EC | gene rule | PMID
(arm) | chylomicron -> pmet_HMR_0001 | extracellular | - | MGLL or ABHD12 or SDC1 or HSPG2 or ABHD6 | -
(No1) | pmet_HMR_0001 + 0.00024582 prot_Q99685 -> chylomicron remnant + 77243 TAG-chylomicron pool | extracellular | - | MGLL | -
(No2) | pmet_HMR_0001 + 0.00024582 prot_Q8N2K0 -> chylomicron remnant + 77243 TAG-chylomicron pool | extracellular | - | ABHD12 | -
(No3) | pmet_HMR_0001 + 0.00024582 prot_P18827 -> chylomicron remnant + 77243 TAG-chylomicron pool | extracellular | - | SDC1 | -
(No4) | pmet_HMR_0001 + 0.00024582 prot_P98160 -> chylomicron remnant + 77243 TAG-chylomicron pool | extracellular | - | HSPG2 | -
(No5) | pmet_HMR_0001 + 0.00024582 prot_Q9BV23 -> chylomicron remnant + 77243 TAG-chylomicron pool | extracellular | - | ABHD6 | -
(arm) | 1,2-diacylglycerol-chylomicron pool + H2O -> pmet_HMR_0003 | extracellular | - | PNPLA4 or LIPE or PNPLA3 or LIPG or DAGLA or DAGLB or PNPLA2 | -
(No1) | pmet_HMR_0003 + 3.1095e-08 prot_P41247 -> 1-acylglycerol-chylomicron pool + fatty acid-chylomicron pool | extracellular | - | PNPLA4 | -
(No2) | pmet_HMR_0003 + 3.4722e-07 prot_Q05469 -> 1-acylglycerol-chylomicron pool + fatty acid-chylomicron pool | extracellular | - | LIPE | -
(No3) | 3.1095e-08 prot_Q9NST1 + pmet_HMR_0003 -> 1-acylglycerol-chylomicron pool + fatty acid-chylomicron pool | extracellular | - | PNPLA3 | -
(No4) | pmet_HMR_0003 + 3.1095e-08 prot_Q9Y5X9 -> 1-acylglycerol-chylomicron pool + fatty acid-chylomicron pool | extracellular | - | LIPG | -
(No5) | pmet_HMR_0003 + 4.2735e-08 prot_Q9Y4D2 -> 1-acylglycerol-chylomicron pool + fatty acid-chylomicron pool | extracellular | - | DAGLA | -
(No6) | pmet_HMR_0003 + 4.2735e-08 prot_Q8NCG7 -> 1-acylglycerol-chylomicron pool + fatty acid-chylomicron pool | extracellular | - | DAGLB | -
(No7) | pmet_HMR_0003 + 3.1095e-08 prot_Q96AD5 -> 1-acylglycerol-chylomicron pool + fatty acid-chylomicron pool | extracellular | - | PNPLA2 | -
(arm) | 1-acylglycerol-chylomicron pool + H2O -> pmet_HMR_0005 | cytosol | - | MGLL or ABHD12 or ABHD6 | -
(No1) | 0.00024582 prot_Q99685 [extracellular] + pmet_HMR_0005 [cytosol] -> glycerol [cytosol] + fatty acid-chylomicron pool [cytosol] | several | - | MGLL | -
(No2) | 0.00024582 prot_Q8N2K0 [extracellular] + pmet_HMR_0005 [cytosol] -> glycerol [cytosol] + fatty acid-chylomicron pool [cytosol] | several | - | ABHD12 | -
(No3) | 0.00024582 prot_Q9BV23 [extracellular] + pmet_HMR_0005 [cytosol] -> glycerol [cytosol] + fatty acid-chylomicron pool [cytosol] | several | - | ABHD6 | -
(No1) | FAD [mitochondria] + sn-glycerol-3-phosphate [mitochondria] + 8.3417e-06 prot_P43304 [extracellular] -> DHAP [mitochondria] + FADH2 [mitochondria] | several | - | GPD2 | -
(arm) | 1,2-diacylglycerol-LD-PI pool + H2O -> pmet_HMR_0668 | cytosol | - | PNPLA4 or LIPE or PNPLA3 or LIPG or DAGLA or DAGLB or PNPLA2 | -
(No1) | 3.1095e-08 prot_P41247 [extracellular] + pmet_HMR_0668 [cytosol] -> 1-acylglycerol-LD-PI pool [cytosol] + H+ [cytosol] + fatty acid pool [cytosol] | several | - | PNPLA4 | -
(arm) | 1-acylglycerol-LD-PI pool + H2O -> pmet_HMR_0683 | cytosol | - | MGLL or ABHD12 or ABHD6 | -
(No1) | 0.00024582 prot_Q99685 [extracellular] + pmet_HMR_0683 [cytosol] -> glycerol [cytosol] + H+ [cytosol] + fatty acid pool [cytosol] | several | - | MGLL | -
(No2) | 0.00024582 prot_Q8N2K0 [extracellular] + pmet_HMR_0683 [cytosol] -> glycerol [cytosol] + H+ [cytosol] + fatty acid pool [cytosol] | several | - | ABHD12 | -
(No3) | 0.00024582 prot_Q9BV23 [extracellular] + pmet_HMR_0683 [cytosol] -> glycerol [cytosol] + H+ [cytosol] + fatty acid pool [cytosol] | several | - | ABHD6 | -
(No2) | 3.4722e-07 prot_Q05469 [extracellular] + pmet_HMR_0668 [cytosol] -> 1-acylglycerol-LD-PI pool [cytosol] + H+ [cytosol] + fatty acid pool [cytosol] | several | - | LIPE | -
(No3) | 3.1095e-08 prot_Q9NST1 [extracellular] + pmet_HMR_0668 [cytosol] -> 1-acylglycerol-LD-PI pool [cytosol] + H+ [cytosol] + fatty acid pool [cytosol] | several | - | PNPLA3 | -
(No4) | 3.1095e-08 prot_Q9Y5X9 [extracellular] + pmet_HMR_0668 [cytosol] -> 1-acylglycerol-LD-PI pool [cytosol] + H+ [cytosol] + fatty acid pool [cytosol] | several | - | LIPG | -
(No5) | 4.2735e-08 prot_Q9Y4D2 [extracellular] + pmet_HMR_0668 [cytosol] -> 1-acylglycerol-LD-PI pool [cytosol] + H+ [cytosol] + fatty acid pool [cytosol] | several | - | DAGLA | -
(No6) | 4.2735e-08 prot_Q8NCG7 [extracellular] + pmet_HMR_0668 [cytosol] -> 1-acylglycerol-LD-PI pool [cytosol] + H+ [cytosol] + fatty acid pool [cytosol] | several | - | DAGLB | -
(No7) | 3.1095e-08 prot_Q96AD5 [extracellular] + pmet_HMR_0668 [cytosol] -> 1-acylglycerol-LD-PI pool [cytosol] + H+ [cytosol] + fatty acid pool [cytosol] | several | - | PNPLA2 | -
(arm) | 1,2-diacylglycerol-LD-PC pool + H2O -> pmet_HMR_0669 | cytosol | - | PNPLA4 or LIPE or PNPLA3 or LIPG or DAGLA or DAGLB or PNPLA2 | -
(No1) | 3.1095e-08 prot_P41247 [extracellular] + pmet_HMR_0669 [cytosol] -> 1-acylglycerol-LD-PC pool [cytosol] + H+ [cytosol] + fatty acid pool [cytosol] | several | - | PNPLA4 | -
(arm) | 1-acylglycerol-LD-PC pool + H2O -> pmet_HMR_0680 | cytosol | - | MGLL or ABHD12 or ABHD6 | -
(No1) | 0.00024582 prot_Q99685 [extracellular] + pmet_HMR_0680 [cytosol] -> glycerol [cytosol] + H+ [cytosol] + fatty acid pool [cytosol] | several | - | MGLL | -
(No2) | 0.00024582 prot_Q8N2K0 [extracellular] + pmet_HMR_0680 [cytosol] -> glycerol [cytosol] + H+ [cytosol] + fatty acid pool [cytosol] | several | - | ABHD12 | -
(No3) | 0.00024582 prot_Q9BV23 [extracellular] + pmet_HMR_0680 [cytosol] -> glycerol [cytosol] + H+ [cytosol] + fatty acid pool [cytosol] | several | - | ABHD6 | -
(No2) | 3.4722e-07 prot_Q05469 [extracellular] + pmet_HMR_0669 [cytosol] -> 1-acylglycerol-LD-PC pool [cytosol] + H+ [cytosol] + fatty acid pool [cytosol] | several | - | LIPE | -
(No3) | 3.1095e-08 prot_Q9NST1 [extracellular] + pmet_HMR_0669 [cytosol] -> 1-acylglycerol-LD-PC pool [cytosol] + H+ [cytosol] + fatty acid pool [cytosol] | several | - | PNPLA3 | -
(No4) | 3.1095e-08 prot_Q9Y5X9 [extracellular] + pmet_HMR_0669 [cytosol] -> 1-acylglycerol-LD-PC pool [cytosol] + H+ [cytosol] + fatty acid pool [cytosol] | several | - | LIPG | -
(No5) | 4.2735e-08 prot_Q9Y4D2 [extracellular] + pmet_HMR_0669 [cytosol] -> 1-acylglycerol-LD-PC pool [cytosol] + H+ [cytosol] + fatty acid pool [cytosol] | several | - | DAGLA | -
(No6) | 4.2735e-08 prot_Q8NCG7 [extracellular] + pmet_HMR_0669 [cytosol] -> 1-acylglycerol-LD-PC pool [cytosol] + H+ [cytosol] + fatty acid pool [cytosol] | several | - | DAGLB | -
(No7) | 3.1095e-08 prot_Q96AD5 [extracellular] + pmet_HMR_0669 [cytosol] -> 1-acylglycerol-LD-PC pool [cytosol] + H+ [cytosol] + fatty acid pool [cytosol] | several | - | PNPLA2 | -
(arm) | 1,2-diacylglycerol-LD-PE pool + H2O -> pmet_HMR_0670 | cytosol | - | PNPLA4 or LIPE or PNPLA3 or LIPG or DAGLA or DAGLB or PNPLA2 | -
(No1) | 3.1095e-08 prot_P41247 [extracellular] + pmet_HMR_0670 [cytosol] -> 1-acylglycerol-LD-PE pool [cytosol] + H+ [cytosol] + fatty acid pool [cytosol] | several | - | PNPLA4 | -
(arm) | 1-acylglycerol-LD-PE pool + H2O -> pmet_HMR_0681 | cytosol | - | MGLL or ABHD12 or ABHD6 | -
(No1) | 0.00024582 prot_Q99685 [extracellular] + pmet_HMR_0681 [cytosol] -> glycerol [cytosol] + H+ [cytosol] + fatty acid pool [cytosol] | several | - | MGLL | -
(No2) | 0.00024582 prot_Q8N2K0 [extracellular] + pmet_HMR_0681 [cytosol] -> glycerol [cytosol] + H+ [cytosol] + fatty acid pool [cytosol] | several | - | ABHD12 | -
(No3) | 0.00024582 prot_Q9BV23 [extracellular] + pmet_HMR_0681 [cytosol] -> glycerol [cytosol] + H+ [cytosol] + fatty acid pool [cytosol] | several | - | ABHD6 | -
(No2) | 3.4722e-07 prot_Q05469 [extracellular] + pmet_HMR_0670 [cytosol] -> 1-acylglycerol-LD-PE pool [cytosol] + H+ [cytosol] + fatty acid pool [cytosol] | several | - | LIPE | -
(No3) | 3.1095e-08 prot_Q9NST1 [extracellular] + pmet_HMR_0670 [cytosol] -> 1-acylglycerol-LD-PE pool [cytosol] + H+ [cytosol] + fatty acid pool [cytosol] | several | - | PNPLA3 | -
(No4) | 3.1095e-08 prot_Q9Y5X9 [extracellular] + pmet_HMR_0670 [cytosol] -> 1-acylglycerol-LD-PE pool [cytosol] + H+ [cytosol] + fatty acid pool [cytosol] | several | - | LIPG | -
(No5) | 4.2735e-08 prot_Q9Y4D2 [extracellular] + pmet_HMR_0670 [cytosol] -> 1-acylglycerol-LD-PE pool [cytosol] + H+ [cytosol] + fatty acid pool [cytosol] | several | - | DAGLA | -
(No6) | 4.2735e-08 prot_Q8NCG7 [extracellular] + pmet_HMR_0670 [cytosol] -> 1-acylglycerol-LD-PE pool [cytosol] + H+ [cytosol] + fatty acid pool [cytosol] | several | - | DAGLB | -
(No7) | 3.1095e-08 prot_Q96AD5 [extracellular] + pmet_HMR_0670 [cytosol] -> 1-acylglycerol-LD-PE pool [cytosol] + H+ [cytosol] + fatty acid pool [cytosol] | several | - | PNPLA2 | -
(arm) | 1,2-diacylglycerol-LD-PS pool + H2O -> pmet_HMR_0671 | cytosol | - | PNPLA4 or LIPE or PNPLA3 or LIPG or DAGLA or DAGLB or PNPLA2 | -
(No1) | 3.1095e-08 prot_P41247 [extracellular] + pmet_HMR_0671 [cytosol] -> 1-acylglycerol-LD-PS pool [cytosol] + H+ [cytosol] + fatty acid pool [cytosol] | several | - | PNPLA4 | -
(arm) | 1-acylglycerol-LD-PS pool + H2O -> pmet_HMR_0682 | cytosol | - | MGLL or ABHD12 or ABHD6 | -
(No1) | 0.00024582 prot_Q99685 [extracellular] + pmet_HMR_0682 [cytosol] -> glycerol [cytosol] + H+ [cytosol] + fatty acid pool [cytosol] | several | - | MGLL | -
(No2) | 0.00024582 prot_Q8N2K0 [extracellular] + pmet_HMR_0682 [cytosol] -> glycerol [cytosol] + H+ [cytosol] + fatty acid pool [cytosol] | several | - | ABHD12 | -
(No3) | 0.00024582 prot_Q9BV23 [extracellular] + pmet_HMR_0682 [cytosol] -> glycerol [cytosol] + H+ [cytosol] + fatty acid pool [cytosol] | several | - | ABHD6 | -
(No2) | 3.4722e-07 prot_Q05469 [extracellular] + pmet_HMR_0671 [cytosol] -> 1-acylglycerol-LD-PS pool [cytosol] + H+ [cytosol] + fatty acid pool [cytosol] | several | - | LIPE | -
(No3) | 3.1095e-08 prot_Q9NST1 [extracellular] + pmet_HMR_0671 [cytosol] -> 1-acylglycerol-LD-PS pool [cytosol] + H+ [cytosol] + fatty acid pool [cytosol] | several | - | PNPLA3 | -
(No4) | 3.1095e-08 prot_Q9Y5X9 [extracellular] + pmet_HMR_0671 [cytosol] -> 1-acylglycerol-LD-PS pool [cytosol] + H+ [cytosol] + fatty acid pool [cytosol] | several | - | LIPG | -
(No5) | 4.2735e-08 prot_Q9Y4D2 [extracellular] + pmet_HMR_0671 [cytosol] -> 1-acylglycerol-LD-PS pool [cytosol] + H+ [cytosol] + fatty acid pool [cytosol] | several | - | DAGLA | -
(No6) | 4.2735e-08 prot_Q8NCG7 [extracellular] + pmet_HMR_0671 [cytosol] -> 1-acylglycerol-LD-PS pool [cytosol] + H+ [cytosol] + fatty acid pool [cytosol] | several | - | DAGLB | -
(No7) | 3.1095e-08 prot_Q96AD5 [extracellular] + pmet_HMR_0671 [cytosol] -> 1-acylglycerol-LD-PS pool [cytosol] + H+ [cytosol] + fatty acid pool [cytosol] | several | - | PNPLA2 | -
(arm) | 1,2-diacylglycerol-LD-SM pool + H2O -> pmet_HMR_0672 | cytosol | - | PNPLA4 or LIPE or PNPLA3 or LIPG or DAGLA or DAGLB or PNPLA2 | -
(No1) | 3.1095e-08 prot_P41247 [extracellular] + pmet_HMR_0672 [cytosol] -> 1-acylglycerol-LD-SM pool [cytosol] + H+ [cytosol] + fatty acid pool [cytosol] | several | - | PNPLA4 | -
(arm) | 1-acylglycerol-LD-SM pool + H2O -> pmet_HMR_0684 | cytosol | - | MGLL or ABHD12 or ABHD6 | -
(No1) | 0.00024582 prot_Q99685 [extracellular] + pmet_HMR_0684 [cytosol] -> glycerol [cytosol] + H+ [cytosol] + fatty acid pool [cytosol] | several | - | MGLL | -
(No2) | 0.00024582 prot_Q8N2K0 [extracellular] + pmet_HMR_0684 [cytosol] -> glycerol [cytosol] + H+ [cytosol] + fatty acid pool [cytosol] | several | - | ABHD12 | -
(No3) | 0.00024582 prot_Q9BV23 [extracellular] + pmet_HMR_0684 [cytosol] -> glycerol [cytosol] + H+ [cytosol] + fatty acid pool [cytosol] | several | - | ABHD6 | -
(No2) | 3.4722e-07 prot_Q05469 [extracellular] + pmet_HMR_0672 [cytosol] -> 1-acylglycerol-LD-SM pool [cytosol] + H+ [cytosol] + fatty acid pool [cytosol] | several | - | LIPE | -
(No3) | 3.1095e-08 prot_Q9NST1 [extracellular] + pmet_HMR_0672 [cytosol] -> 1-acylglycerol-LD-SM pool [cytosol] + H+ [cytosol] + fatty acid pool [cytosol] | several | - | PNPLA3 | -
(No4) | 3.1095e-08 prot_Q9Y5X9 [extracellular] + pmet_HMR_0672 [cytosol] -> 1-acylglycerol-LD-SM pool [cytosol] + H+ [cytosol] + fatty acid pool [cytosol] | several | - | LIPG | -
(No5) | 4.2735e-08 prot_Q9Y4D2 [extracellular] + pmet_HMR_0672 [cytosol] -> 1-acylglycerol-LD-SM pool [cytosol] + H+ [cytosol] + fatty acid pool [cytosol] | several | - | DAGLA | -
(No6) | 4.2735e-08 prot_Q8NCG7 [extracellular] + pmet_HMR_0672 [cytosol] -> 1-acylglycerol-LD-SM pool [cytosol] + H+ [cytosol] + fatty acid pool [cytosol] | several | - | DAGLB | -
(No7) | 3.1095e-08 prot_Q96AD5 [extracellular] + pmet_HMR_0672 [cytosol] -> 1-acylglycerol-LD-SM pool [cytosol] + H+ [cytosol] + fatty acid pool [cytosol] | several | - | PNPLA2 | -
(No1) | DHAP [cytosol] + acyl-CoA pool [cytosol] + 0.08813 prot_O15228 [extracellular] -> acylglycerone-phosphate [cytosol] + CoA [cytosol] | several | - | GNPAT | -
(arm) | 1,2-diacylglycerol-LD-TAG pool + ATP -> pmet_HMR_0604 | cytosol | - | DGKA or DGKD or DGKH or DGKQ or DGKZ | -
(No1) | pmet_HMR_0604 [cytosol] + 1.2077e-05 prot_P23743 [extracellular] -> ADP [cytosol] + H+ [cytosol] + phosphatidate-LD-TAG pool [cytosol] | several | - | DGKA | -
(No2) | pmet_HMR_0604 [cytosol] + 1.2077e-05 prot_Q16760 [extracellular] -> ADP [cytosol] + H+ [cytosol] + phosphatidate-LD-TAG pool [cytosol] | several | - | DGKD | -
(No3) | pmet_HMR_0604 [cytosol] + 1.2077e-05 prot_Q86XP1 [extracellular] -> ADP [cytosol] + H+ [cytosol] + phosphatidate-LD-TAG pool [cytosol] | several | - | DGKH | -
(No4) | pmet_HMR_0604 [cytosol] + 1.2077e-05 prot_P52824 [extracellular] -> ADP [cytosol] + H+ [cytosol] + phosphatidate-LD-TAG pool [cytosol] | several | - | DGKQ | -
(No5) | pmet_HMR_0604 [cytosol] + 1.2077e-05 prot_Q13574 [extracellular] -> ADP [cytosol] + H+ [cytosol] + phosphatidate-LD-TAG pool [cytosol] | several | - | DGKZ | -
(arm) | 1,2-diacylglycerol-LD-TAG pool + acyl-CoA pool -> pmet_HMR_0605 | cytosol | - | DGAT2 or DGAT1 | -
(No1) | pmet_HMR_0605 [cytosol] + 0.031746 prot_Q96PD7 [extracellular] -> CoA [cytosol] + TAG-LD pool [cytosol] | several | - | DGAT2 | -
(arm) | H2O + TAG-LD pool -> pmet_HMR_0665 | cytosol | - | PNPLA4 or LIPE or PNPLA3 or LIPG or DAGLA or DAGLB or PNPLA2 | -
(No1) | 3.1095e-08 prot_P41247 [extracellular] + pmet_HMR_0665 [cytosol] -> 1,2-diacylglycerol-LD-TAG pool [cytosol] + H+ [cytosol] + fatty acid pool [cytosol] | several | - | PNPLA4 | -
(arm) | 1,2-diacylglycerol-LD-TAG pool + H2O -> pmet_HMR_0667 | cytosol | - | PNPLA4 or LIPE or PNPLA3 or LIPG or DAGLA or DAGLB or PNPLA2 | -
(No1) | 3.1095e-08 prot_P41247 [extracellular] + pmet_HMR_0667 [cytosol] -> 1-acylglycerol-LD-TG1 pool [cytosol] + H+ [cytosol] + fatty acid pool [cytosol] | several | - | PNPLA4 | -
(arm) | 1-acylglycerol-LD-TG1 pool + H2O -> pmet_HMR_0679 | cytosol | - | MGLL or ABHD12 or ABHD6 | -
(No1) | 0.00024582 prot_Q99685 [extracellular] + pmet_HMR_0679 [cytosol] -> glycerol [cytosol] + H+ [cytosol] + fatty acid pool [cytosol] | several | - | MGLL | -
(No2) | 0.00024582 prot_Q8N2K0 [extracellular] + pmet_HMR_0679 [cytosol] -> glycerol [cytosol] + H+ [cytosol] + fatty acid pool [cytosol] | several | - | ABHD12 | -
(No3) | 0.00024582 prot_Q9BV23 [extracellular] + pmet_HMR_0679 [cytosol] -> glycerol [cytosol] + H+ [cytosol] + fatty acid pool [cytosol] | several | - | ABHD6 | -
(No2) | 3.4722e-07 prot_Q05469 [extracellular] + pmet_HMR_0667 [cytosol] -> 1-acylglycerol-LD-TG1 pool [cytosol] + H+ [cytosol] + fatty acid pool [cytosol] | several | - | LIPE | -
(No3) | 3.1095e-08 prot_Q9NST1 [extracellular] + pmet_HMR_0667 [cytosol] -> 1-acylglycerol-LD-TG1 pool [cytosol] + H+ [cytosol] + fatty acid pool [cytosol] | several | - | PNPLA3 | -
(No4) | 3.1095e-08 prot_Q9Y5X9 [extracellular] + pmet_HMR_0667 [cytosol] -> 1-acylglycerol-LD-TG1 pool [cytosol] + H+ [cytosol] + fatty acid pool [cytosol] | several | - | LIPG | -
(No5) | 4.2735e-08 prot_Q9Y4D2 [extracellular] + pmet_HMR_0667 [cytosol] -> 1-acylglycerol-LD-TG1 pool [cytosol] + H+ [cytosol] + fatty acid pool [cytosol] | several | - | DAGLA | -
(No6) | 4.2735e-08 prot_Q8NCG7 [extracellular] + pmet_HMR_0667 [cytosol] -> 1-acylglycerol-LD-TG1 pool [cytosol] + H+ [cytosol] + fatty acid pool [cytosol] | several | - | DAGLB | -
(No7) | 3.1095e-08 prot_Q96AD5 [extracellular] + pmet_HMR_0667 [cytosol] -> 1-acylglycerol-LD-TG1 pool [cytosol] + H+ [cytosol] + fatty acid pool [cytosol] | several | - | PNPLA2 | -
(No2) | 3.4722e-07 prot_Q05469 [extracellular] + pmet_HMR_0665 [cytosol] -> 1,2-diacylglycerol-LD-TAG pool [cytosol] + H+ [cytosol] + fatty acid pool [cytosol] | several | - | LIPE | -
(No3) | 3.1095e-08 prot_Q9NST1 [extracellular] + pmet_HMR_0665 [cytosol] -> 1,2-diacylglycerol-LD-TAG pool [cytosol] + H+ [cytosol] + fatty acid pool [cytosol] | several | - | PNPLA3 | -
(No4) | 3.1095e-08 prot_Q9Y5X9 [extracellular] + pmet_HMR_0665 [cytosol] -> 1,2-diacylglycerol-LD-TAG pool [cytosol] + H+ [cytosol] + fatty acid pool [cytosol] | several | - | LIPG | -
(No5) | 4.2735e-08 prot_Q9Y4D2 [extracellular] + pmet_HMR_0665 [cytosol] -> 1,2-diacylglycerol-LD-TAG pool [cytosol] + H+ [cytosol] + fatty acid pool [cytosol] | several | - | DAGLA | -
(No6) | 4.2735e-08 prot_Q8NCG7 [extracellular] + pmet_HMR_0665 [cytosol] -> 1,2-diacylglycerol-LD-TAG pool [cytosol] + H+ [cytosol] + fatty acid pool [cytosol] | several | - | DAGLB | -
(No7) | 3.1095e-08 prot_Q96AD5 [extracellular] + pmet_HMR_0665 [cytosol] -> 1,2-diacylglycerol-LD-TAG pool [cytosol] + H+ [cytosol] + fatty acid pool [cytosol] | several | - | PNPLA2 | -
(No2) | pmet_HMR_0605 [cytosol] + 0.031746 prot_O75907 [extracellular] -> CoA [cytosol] + TAG-LD pool [cytosol] | several | - | DGAT1 | -

Subsystem: Acylglycerides metabolism